SRR9275402.asm1 (Gibbons-Lab/2021_microbiome_course_data): Nucleotides
Organism: an organism or community that the file does not name
8 reactions and 8 genes.
The model file names no subsystems; reactions are grouped by the subsystem or pathway that their identifiers have in BiGG, VMH, KEGG or MetaCyc, so a group may be only a fragment of its pathway.

1. Adenylate kinase (d form) (ADKd)
   DAMP + DATP ⇌ 2 DADP  (cytosol)
   Genes: k141_214_66

2. ADPglucose diphosphatase (ADPGLC), EC 3.6.1.13, 3.6.1.21, 3.6.1.9
   ADPglucose + H2O → AMP + D-Glucose 1-phosphate + 2 H+  (cytosol)
   Genes: k141_331_54

3. 3'-Phospho-5'-adenylyl sulfate 3'-phosphohydrolase (BPNT2), EC 3.1.3.7
   H2O + 3'-Phosphoadenylyl sulfate → Adenosine 5'-phosphosulfate + Phosphate  (cytosol)
   Genes: k141_372_62

4. Adenylate kinase (CPK1)
   CMP + CTP ⇌ 2 CDP  (cytosol)
   Genes: k141_214_66

5. Adenylate kinase (CYTK2_1)
   CTP + DCMP ⇌ CDP + DCDP  (cytosol)
   Genes: k141_214_66

6. Nucleoside-diphosphatase (dUDP) (NDP8), EC 3.6.1.23
   DUDP + H2O → DUMP + H+ + Phosphate  (cytosol)
   Genes: k141_225_50

7. Nucleoside-diphosphate kinase (ATP dIDP) (NDPK10), EC 2.7.4.6
   ATP + DIDP; 2'-deoxyinosine-5'-diphosphate(3-) ⇌ ADP + DITP(4-)  (cytosol)
   Genes: k141_214_66 or k141_367_13

8. Sulfate adenylyltransferase (SADT), EC 2.7.7.4
   ATP + H+ + Sulfate → Adenosine 5'-phosphosulfate + Diphosphate  (cytosol)
   Genes: k141_372_60 or (k141_372_58 and k141_372_59)